Alanine, aspartate and glutamate metabolism in an organism or community that the file does not name
Subsystem of modelseedpy_model_04 (C-CoMP-STC/GEM-mit1002), a genome-scale metabolic model of an organism or community that the file does not name. It holds 26 reactions and 28 genes.
The model file names no subsystems; reactions are grouped by the subsystem or pathway that their identifiers have in BiGG, VMH, KEGG or MetaCyc, so a group may be only a fragment of its pathway.

- H2O + N-Acetyl-L-aspartate <-> Acetate + L-Aspartate in the cytosol. N-Acetyl-L-aspartate amidohydrolase (EC 3.5.1.15), encoded by 2912.
- H2O + O2 + L-Aspartate -> NH3 + H2O2 + Oxaloacetate in the cytosol. L-Aspartic acid:oxygen oxidoreductase (deaminating) (EC 1.4.3.16, 1.4.3.2), encoded by 2630.
- 2-Oxoglutarate + L-Aspartate <-> L-Glutamate + Oxaloacetate in the cytosol. L-Aspartate:2-oxoglutarate aminotransferase (EC 2.6.1.1), encoded by 2073 or 2183.
- 2-Oxoglutarate + L-Alanine <-> Pyruvate + L-Glutamate in the cytosol. L-Alanine:2-oxoglutarate aminotransferase (EC 2.6.1.2), encoded by 2222.
- L-Alanine + Glyoxalate <-> Pyruvate + Glycine in the cytosol. L-Alanine:glyoxylate aminotransferase (EC 2.6.1.44), encoded by 1527 or 1940.
- H2O + NAD + L-Alanine <-> NADH + NH3 + Pyruvate + H+ in the cytosol. L-Alanine:NAD+ oxidoreductase (deaminating) (EC 1.4.1.1), encoded by 2098.
- Pyruvate + GABA <-> L-Alanine + 4-Oxobutanoate in the cytosol. 4-aminobutyrate transaminase (pyruvate dependent) (EC 2.6.1.-, 2.6.1.19, 2.6.1.96), no gene assigned.
- H2O + NAD + 4-Oxobutanoate -> NADH + Succinate + 2 H+ in the cytosol. Succinate-semialdehyde:NAD+ oxidoreductase (EC 1.2.1.16, 1.2.1.24), encoded by 3868.
- H2O + NADP + 4-Oxobutanoate <-> NADPH + Succinate + 2 H+ in the cytosol. Succinate-semialdehyde:NADP+ oxidoreductase (EC 1.2.1.16, 1.2.1.79), no gene assigned.
- 2-Oxoglutarate + GABA <-> L-Glutamate + 4-Oxobutanoate in the cytosol. 4-Aminobutanoate:2-oxoglutarate aminotransferase (EC 2.6.1.19), no gene assigned.
- L-Glutamine + D-fructose-6-phosphate <-> L-Glutamate + D-Glucosamine phosphate in the cytosol. L-glutamine:D-fructose-6-phosphate isomerase (deaminating) (EC 2.6.1.16), encoded by 3775.
- H2O + NAD + L-Glutamate <-> NADH + NH3 + 2-Oxoglutarate + H+ in the cytosol. L-Glutamate:NAD+ oxidoreductase (deaminating) (EC 1.4.1.2, 1.4.1.3, 1.4.1.4), encoded by 1953.
- H2O + NADP + L-Glutamate <-> NADPH + NH3 + 2-Oxoglutarate + H+ in the cytosol. L-Glutamate:NADP+ oxidoreductase (deaminating) (EC 1.4.1.3, 1.4.1.4), encoded by 3033 or 1798 or 3136 or 3034.
- NADP + 2 L-Glutamate <-> NADPH + 2-Oxoglutarate + L-Glutamine + H+ in the cytosol. L-Glutamate:NADP+ oxidoreductase (transaminating) (EC 1.4.1.13), encoded by 3034 and 3033.
- H2O + ATP + L-Aspartate + L-Glutamine -> PPi + AMP + L-Glutamate + 2 H+ + L-Asparagine in the cytosol. L-aspartate:L-glutamine amido-ligase (AMP-forming) (EC 6.3.5.4), encoded by 1227 or 2756.
- ATP + NH3 + L-Glutamate -> ADP + Phosphate + L-Glutamine + H+ in the cytosol. L-Glutamate:ammonia ligase (ADP-forming) (EC 6.3.1.2), encoded by 3079.
- H2O + L-Glutamine -> NH3 + L-Glutamate in the cytosol. L-Glutamine amidohydrolase (EC 3.5.1.2, 3.5.1.38, 6.3.5.4), encoded by 2730 or 1414 or 1413.
- L-Glutamate + H+ -> CO2 + GABA in the cytosol. L-glutamate 1-carboxy-lyase (4-aminobutanoate-forming) (EC 4.1.1.15), encoded by 3575.
- 2 H2O + NADP + 1-Pyrroline-5-carboxylate <-> NADPH + L-Glutamate + H+ in the cytosol. (S)-1-pyrroline-5-carboxylate:NADP+ oxidoreductase (EC 1.5.1.12), encoded by 3658 or 617.
- 2 H2O + NAD + 1-Pyrroline-5-carboxylate <-> NADH + L-Glutamate + H+ in the cytosol. (S)-1-pyrroline-5-carboxylate:NAD+ oxidoreductase (EC 1.5.1.12), no gene assigned.
- H2O + L-Asparagine -> NH3 + L-Aspartate in the cytosol. L-Asparagine amidohydrolase (EC 3.5.1.1, 3.5.1.38), encoded by 1767.
- ATP + L-Aspartate + Citrulline -> PPi + AMP + 2 H+ + L-Argininosuccinate in the cytosol. L-Citrulline:L-aspartate ligase (AMP-forming) (EC 6.3.4.5), encoded by 454.
- L-Argininosuccinate <-> L-Arginine + Fumarate in the cytosol. 2-(Nomega-L-arginino)succinate arginine-lyase (fumarate-forming) (EC 4.3.2.1), encoded by 453.
- L-Aspartate <-> NH3 + Fumarate in the cytosol. L-Aspartate ammonia-lyase (EC 3.5.1.38, 4.3.1.1), no gene assigned.
- L-Aspartate <-> D-Aspartate in the cytosol. aspartate racemase (EC 5.1.1.13), no gene assigned.
- H2O + 2 ATP + CO2 + NH3 -> 2 ADP + Phosphate + 3 H+ + Carbamoylphosphate in the cytosol. Carbon-dioxide:ammonia ligase (ADP-forming,carbamate-phosphorylating) (EC 6.3.4.16, 6.3.4.16-), encoded by 928.

Genes: 2630, 1227, 2756, 2222, 453, 2912, 1527, 1940, 3775, 1953, 3868, 3079, 928, 2730, 1414, 1413, 3033, 1798, 3136, 3034, 2098, 2073, 2183, 3575, 454, 1767, 3658, 617